One subsystem of AGORA2 Cutibacterium acnes HL053PA2, a genome-scale metabolic model of Cutibacterium acnes HL053PA2, version 2.01: 9 reactions and 14 genes.

reaction | equation | compartment | EC | gene rule | PMID
inositol 2 dehydrogenase | myo-inositol + Nicotinamide adenine dinucleotide → 2-Inosose + proton + Nicotinamide adenine dinucleotide - reduced | cytosol | 1.1.1.18 | (HMPREF9565_RS05825 or WP_002516633.1 or HMPREF9565_RS05800 or HMPREF9565_RS05845) or WP_002516663.1 | -
2-Inosose dehydratase | 2-Inosose → D-2,3-Diketo 4-deoxy-epi-inositol + Water | cytosol | 4.2.1.44 | HMPREF9565_RS05805 or WP_002516737.1 | -
D-2,3-Diketo 4-deoxy-epi-inositol dehydratase | D-2,3-Diketo 4-deoxy-epi-inositol + Water → 2-deoxy-5-keto-D-gluconic acid + proton | cytosol | 3.7.1 | HMPREF9565_RS05860 | -
5-deoxy-glucuronate isomerase (EC 5.3.1.-) | 5-Deoxy glucuronic acid ⇌ 2-deoxy-5-keto-D-gluconic acid | cytosol | 5.3.1.30 | HMPREF9565_RS05865 or WP_002516676.1 | -
2-Deoxy-5-Keto-D-gluconate kinase | ATP + 2-deoxy-5-keto-D-gluconic acid → ADP + 6-phosphonato-5-dehydro-2-deoxy-D-gluconate(3-) + proton | cytosol | 2.7.1.92 | (HMPREF9565_RS05865 or WP_002516676.1) and HMPREF9565_RS05875 | -
2-Deoxy-5-keto-D-gluconate 6-phosphate aldolase | 6-phosphonato-5-dehydro-2-deoxy-D-gluconate(3-) → Dihydroxyacetone phosphate + 3-oxopropanoate | cytosol | 4.1.2.29 | HMPREF9565_RS05870 | -
D-2,3-Dikety 4-deoxy-epi-inisitol dehydratase | D-2,3-Diketo 4-deoxy-epi-inositol + Water → 5-Deoxy glucuronic acid + proton | cytosol | 3.7.1.22 | HMPREF9565_RS05860 | -
myo-Inositol-hexakisphosphate 6-phosphohydrolase | Water + myo-inositol hexakisphosphate(12-) ⇌ myo-inositol 1,3,4,5,6-pentakisphosphate(10-) + hydrogenphosphate | cytosol | - | HMPREF9565_RS08960 | -
ATP:1-phosphatidyl-1D-myo-inositol-4-phosphate 5-phosphotransferase | ATP + 1-phosphatidyl-1D-myo-inositol 4-phosphate(3-) ⇌ ADP + proton + phosphatidylinositol 4,5-bisphosphate | cytosol | - | WP_002516811.1 | -

Subsystem: Inositol phosphate metabolism